Biosynthesis of secondary metabolites - Metabacillus endolithicus (part 2 of 3)
KEGG pathway menl01110
Organism: Metabacillus endolithicus (Prokaryotes > Bacteria > Bacilli > Metabacillus)
Genes are placed on KEGG's reference pathway by orthology. The organism may not use every step.

Petrobactin biosynthesis, spermidine => petrobactin (module M01060, partly present):
7. From the product of step 4: N-Citryl-spermidine + 3,4-Dihydroxybenzoyl-[aryl-carrier protein] => N1-(3,4-Dihydroxybenzoyl)-N8-citryl spermidine. N-Citryl-spermidine + 3,4-Dihydroxybenzoyl-[aryl-carrier protein] <=> N1-(3,4-Dihydroxybenzoyl)-N8-citryl spermidine + Aryl-carrier protein (R12597). Catalysed by petrobactin synthase: MVE64_10275.
8. N1-(3,4-Dihydroxybenzoyl)-N8-citryl spermidine => N1-(3,4-Dihydroxybenzoyl)-N8,N'8-citryl-bis(spermidine). N1-(3,4-Dihydroxybenzoyl)-N8-citryl spermidine + Spermidine + ATP <=> N1-(3,4-Dihydroxybenzoyl)-N8,N'8-citryl-bis(spermidine) + AMP + Diphosphate (R12599, EC 6.3.2.-). Catalysed by 3,4-dihydroxybenzoyl-citryl-spermidine/N-citryl-spermidine--spermidine ligase: MVE64_10295.
9. N1-(3,4-Dihydroxybenzoyl)-N8,N'8-citryl-bis(spermidine) => Petrobactin. N1-(3,4-Dihydroxybenzoyl)-N8,N'8-citryl-bis(spermidine) + 3,4-Dihydroxybenzoyl-[aryl-carrier protein] <=> Petrobactin + Aryl-carrier protein (R12601). Catalysed by petrobactin synthase: MVE64_10275.

Glyoxylate cycle (module M00012, partly present):
1. Acetyl-CoA + Oxaloacetate <=> Citrate. Reaction R00351. No gene is listed for this step.
2. Citrate <=> cis-Aconitate. Citrate <=> cis-Aconitate + H2O (R01325, EC 4.2.1.3). Catalysed by aconitate hydratase: acnA (MVE64_18750), acnA (MVE64_24410).
3. cis-Aconitate <=> Isocitrate. Isocitrate <=> cis-Aconitate + H2O (R01900, EC 4.2.1.3). Catalysed by aconitate hydratase: acnA.
4. Isocitrate <=> Glyoxylate. Reaction R00479. No gene is listed for this step.
5. Acetyl-CoA + Glyoxylate <=> (S)-Malate. (S)-Malate + CoA <=> Acetyl-CoA + H2O + Glyoxylate (R00472, EC 2.3.3.9). Catalysed by malate synthase: aceB (MVE64_17625).
6. (S)-Malate <=> Oxaloacetate. (S)-Malate + NAD+ <=> Oxaloacetate + NADH + H+ (R00342, EC 1.1.1.37). Catalysed by malate dehydrogenase: mdh (MVE64_06985).

Pantothenate biosynthesis, valine/L-aspartate => pantothenate (module M00119, partly present):
1. L-Valine <=> 3-Methyl-2-oxobutanoic acid. Reaction R01214 (MVE64_02965, ilvE), as in step 5 of module M00019.
2. 3-Methyl-2-oxobutanoic acid <=> 2-Dehydropantoate. Reaction R01226. No gene is listed for this step.
3. 2-Dehydropantoate <=> (R)-Pantoate. (R)-Pantoate + NADP+ <=> 2-Dehydropantoate + NADPH + H+ (R02472, EC 1.1.1.169). Catalysed by 2-dehydropantoate 2-reductase: MVE64_22620.
4. New starting compound: L-Aspartate <=> beta-Alanine. L-Aspartate <=> beta-Alanine + CO2 (R00489, EC 4.1.1.11). Catalysed by aspartate 1-decarboxylase: panD (MVE64_04000).
5. (R)-Pantoate + beta-Alanine <=> Pantothenate. ATP + (R)-Pantoate + beta-Alanine <=> AMP + Diphosphate + Pantothenate (R02473, EC 6.3.2.1). Catalysed by pantoate--beta-alanine ligase: panC (MVE64_04005).

Threonine biosynthesis, aspartate => homoserine => threonine (module M00018, partly present):
1. L-Aspartate <=> 4-Phospho-L-aspartate. Reaction R00480 (MVE64_06770, dapG), as in step 1 of module M00527.
2. 4-Phospho-L-aspartate <=> L-Aspartate 4-semialdehyde. Reaction R02291 (asd), as in step 2 of module M00527.
3. L-Aspartate 4-semialdehyde <=> L-Homoserine. Reaction R01773 or R01775. No gene is listed for this step.
4. L-Homoserine <=> O-Phospho-L-homoserine. ATP + L-Homoserine <=> ADP + O-Phospho-L-homoserine (R01771, EC 2.7.1.39). Catalysed by homoserine kinase: thrB (MVE64_08765).
5. O-Phospho-L-homoserine <=> L-Threonine. O-Phospho-L-homoserine + H2O <=> L-Threonine + Orthophosphate (R01466, EC 4.2.3.1). Catalysed by threonine synthase: thrC (MVE64_08770).

Staphyloxanthin biosynthesis, bacteria, farnesyl-PP => staphyloxanthin (module M01038, partly present):
1. trans,trans-Farnesyl diphosphate <=> Presqualene diphosphate. 2 trans,trans-Farnesyl diphosphate <=> Diphosphate + Presqualene diphosphate (R00702, EC 2.5.1.21, 2.5.1.96). Catalysed by farnesyl-diphosphate farnesyltransferase: MVE64_02010; 4,4'-diapophytoene synthase: MVE64_00090, MVE64_17780.
2. Presqualene diphosphate <=> 4,4'-Diapophytoene. Presqualene diphosphate <=> 4,4'-Diapophytoene + Diphosphate (R09793, EC 2.5.1.96). Catalysed by 4,4'-diapophytoene synthase: MVE64_00090, MVE64_17780.
3. 4,4'-Diapophytoene <=> 4,4'-Diaponeurosporene. Reaction R07653. No gene is listed for this step.
4. 4,4'-Diaponeurosporene => 4,4'-Diaponeurosporen-4-al. 4,4'-Diaponeurosporene + 2 Reduced acceptor + 2 Oxygen <=> 4,4'-Diaponeurosporen-4-al + 2 Acceptor + 3 H2O (R09727, EC 1.14.99.44). Catalysed by diapolycopene oxygenase: crtI (MVE64_00085), crtI (MVE64_17785).
5. 4,4'-Diaponeurosporen-4-al => 4,4'-Diaponeurosporenic acid. 4,4'-Diaponeurosporen-4-al + Reduced acceptor + Oxygen <=> 4,4'-Diaponeurosporenic acid + Acceptor + H2O (R09728, EC 1.2.99.-). Catalysed by diapolycopene oxygenase: crtI.
6. 4,4'-Diaponeurosporenic acid <=> Glucosyl-4,4'-diaponeurosporenoate (R07655, EC 2.4.1.-). Catalysed by 4,4'-diaponeurosporenoate glycosyltransferase: MVE64_00070.
7. Glucosyl-4,4'-diaponeurosporenoate <=> Staphyloxanthin (R07656, EC 2.3.1.-). Catalysed by glycosyl-4,4'-diaponeurosporenoate acyltransferase: MVE64_00080.

Ornithine-ammonia cycle (module M00978, partly present):
1. Ammonia <=> L-Glutamine. ATP + L-Glutamate + Ammonia <=> ADP + Orthophosphate + L-Glutamine (R00253, EC 6.3.1.2). Catalysed by glutamine synthetase: glnA (MVE64_24095), glnA (MVE64_24365).
2. L-Glutamine <=> Carbamoyl phosphate. Reaction R00575. No gene is listed for this step.
3. Carbamoyl phosphate <=> L-Citrulline. Carbamoyl phosphate + L-Ornithine <=> Orthophosphate + L-Citrulline (R01398, EC 2.1.3.3). Catalysed by ornithine carbamoyltransferase: argF (MVE64_17970).
4. L-Citrulline <=> N-(L-Arginino)succinate. Reaction R01954. No gene is listed for this step.
5. N-(L-Arginino)succinate <=> L-Arginine. N-(L-Arginino)succinate <=> Fumarate + L-Arginine (R01086, EC 4.3.2.1). Catalysed by argininosuccinate lyase: argH (MVE64_07105).
6. L-Arginine <=> CO2 + Ammonia. Reaction R13308. No gene is listed for this step.

Further reactions:
- Presqualene diphosphate <=> Squalene. Presqualene diphosphate + NADPH + H+ <=> Diphosphate + Squalene + NADP+ (R02872, EC 2.5.1.21). Catalysed by farnesyl-diphosphate farnesyltransferase: MVE64_02010.
- 3-Oxo-OPC8-CoA <=> OPC6-CoA. OPC6-CoA + Acetyl-CoA <=> CoA + 3-Oxo-OPC8-CoA (R07891, EC 2.3.1.16). Catalysed by acetyl-CoA acyltransferase: MVE64_08965.
- 3-Oxo-OPC6-CoA <=> OPC4-CoA. OPC4-CoA + Acetyl-CoA <=> CoA + 3-Oxo-OPC6-CoA (R07895, EC 2.3.1.16). Catalysed by acetyl-CoA acyltransferase: MVE64_08965.
- 3-Oxo-OPC4-CoA <=> (+)-7-Isojasmonic acid CoA. (+)-7-Isojasmonic acid CoA + Acetyl-CoA <=> CoA + 3-Oxo-OPC4-CoA (R07899, EC 2.3.1.16). Catalysed by acetyl-CoA acyltransferase: MVE64_08965.
- 15-cis-Phytoene <=> all-trans-Phytofluene. 15-cis-Phytoene + Acceptor <=> all-trans-Phytofluene + Reduced acceptor (R09692, EC 1.3.99.28, 1.3.99.29, 1.3.99.31). Catalysed by phytoene desaturase: crtI (MVE64_00075), crtI (MVE64_17770).
- all-trans-Phytofluene <=> all-trans-zeta-Carotene. all-trans-Phytofluene + Acceptor <=> all-trans-zeta-Carotene + Reduced acceptor (R04787, EC 1.3.99.28, 1.3.99.29, 1.3.99.31). Catalysed by phytoene desaturase: crtI.
- all-trans-zeta-Carotene <=> all-trans-Neurosporene. all-trans-zeta-Carotene + Reduced acceptor + Oxygen <=> all-trans-Neurosporene + 2 H2O + Acceptor (R04798, EC 1.3.99.26, 1.3.99.28, 1.3.99.31). Catalysed by phytoene desaturase: crtI.
- all-trans-Neurosporene <=> Lycopene. all-trans-Neurosporene + Reduced acceptor + Oxygen <=> Lycopene + Acceptor + 2 H2O (R04800, EC 1.3.99.26, 1.3.99.31). Catalysed by phytoene desaturase: crtI.
- Acetyl-CoA <=> Acetoacetyl-CoA. 2 Acetyl-CoA <=> CoA + Acetoacetyl-CoA (R00238, EC 2.3.1.16, 2.3.1.9). Catalysed by acetyl-CoA C-acetyltransferase: MVE64_02700, MVE64_12380, MVE64_17665, MVE64_19770; acetyl-CoA acyltransferase: MVE64_08965.
- (5S,6S)-6-Amino-5-hydroxycyclohexa-1,3-diene-1-carboxylate <=> (1R,6S)-6-Amino-5-oxocyclohex-2-ene-1-carboxylate (R09707, EC 5.3.3.17). Catalysed by trans-2,3-dihydro-3-hydroxyanthranilate isomerase: MVE64_21540.
- Hydrogen peroxide <=> Oxygen. 2 Hydrogen peroxide <=> Oxygen + 2 H2O (R00009, EC 1.11.1.6). Catalysed by catalase: MVE64_17150.
- Glycine <=> L-Serine. 5,10-Methylenetetrahydrofolate + Glycine + H2O <=> Tetrahydrofolate + L-Serine (R00945, EC 2.1.2.1). Catalysed by glycine hydroxymethyltransferase: MVE64_12100.
- Hydroxypyruvate <=> D-Glycerate. D-Glycerate + NAD+ <=> Hydroxypyruvate + NADH + H+ (R01388, EC 1.1.1.81). Catalysed by glyoxylate/hydroxypyruvate/2-ketogluconate reductase: MVE64_20785.
- Hydroxypyruvate <=> D-Glycerate. D-Glycerate + NADP+ <=> Hydroxypyruvate + NADPH + H+ (R01392, EC 1.1.1.79, 1.1.1.81). Catalysed by glyoxylate/hydroxypyruvate/2-ketogluconate reductase: MVE64_20785.
- Glycine <=> Ammonia. Glycine + Tetrahydrofolate + NAD+ <=> 5,10-Methylenetetrahydrofolate + Ammonia + CO2 + NADH + H+ (R01221, EC 1.4.1.27). Catalysed by glycine cleavage system P protein (glycine dehydrogenase) subunit 1: gcvPA (MVE64_05140); dihydrolipoyl dehydrogenase: lpdA (MVE64_04865), lpdA (MVE64_22720); glycine cleavage system T protein (aminomethyltransferase): gcvT (MVE64_05145).
- 2-Methoxy-6-all-trans-polyprenyl-1,4-benzoquinol <=> 5-Methoxy-2-methyl-3-(all-trans-polyprenyl)benzene-1,4-diol. S-Adenosyl-L-methionine + 2-Methoxy-6-all-trans-polyprenyl-1,4-benzoquinol <=> S-Adenosyl-L-homocysteine + 5-Methoxy-2-methyl-3-(all-trans-polyprenyl)benzene-1,4-diol (R09737, EC 2.1.1.201). Catalysed by demethylmenaquinone methyltransferase / 2-methoxy-6-polyprenyl-1,4-benzoquinol methylase: MVE64_04175.
- D-Fructose 6-phosphate <=> D-Mannose 6-phosphate. D-Mannose 6-phosphate <=> D-Fructose 6-phosphate (R00772, EC 5.3.1.8). Catalysed by mannose-6-phosphate isomerase: manA (MVE64_10030), manA (MVE64_19065).
- Anthraniloyl-CoA <=> 2-Methylquinolin-4-ol. Anthraniloyl-CoA + 2 Malonyl-CoA <=> 2-Methylquinolin-4-ol + 3 CO2 + 3 CoA (R12049, EC 2.3.1.-). Catalysed by acyl carrier protein: acpP (MVE64_23425).
- Indoleglycerol phosphate <=> Indole. Indoleglycerol phosphate <=> Indole + D-Glyceraldehyde 3-phosphate (R02340, EC 4.2.1.20). Catalysed by tryptophan synthase alpha chain: trpA; tryptophan synthase beta chain: trpB.
- L-Methionine <=> S-Adenosyl-L-methionine. Orthophosphate + Diphosphate + S-Adenosyl-L-methionine <=> ATP + L-Methionine + H2O (R00177, EC 2.5.1.6). Catalysed by S-adenosylmethionine synthetase: metK (MVE64_07630).
- D-Glucose 1-phosphate <=> ADP-glucose. ATP + D-Glucose 1-phosphate <=> Diphosphate + ADP-glucose (R00948, EC 2.7.7.27). Catalysed by glucose-1-phosphate adenylyltransferase: MVE64_07840, MVE64_07845.
- ADP-glucose <=> Amylose. ADP-glucose + Amylose <=> ADP + Amylose (R02421, EC 2.4.1.21). Catalysed by starch synthase: glgA (MVE64_07835).
- Chorismate <=> Prephenate (R01715, EC 5.4.99.5). Catalysed by chorismate mutase: aroH (MVE64_04145); 3-deoxy-7-phosphoheptulonate synthase / chorismate mutase: MVE64_07280.
- Phenylpyruvate <=> L-Phenylalanine. L-Phenylalanine + 2-Oxoglutarate <=> Phenylpyruvate + L-Glutamate (R00694, EC 2.6.1.9). Catalysed by histidinol-phosphate aminotransferase: hisC.
- Fe-coproporphyrin III <=> Heme. Fe-coproporphyrin III + 2 Hydrogen peroxide <=> Heme + 2 CO2 + 4 H2O (R11522, EC 1.3.98.5). Catalysed by hydrogen peroxide-dependent heme synthase: MVE64_12480.
- 2-Amino-4,5-dihydroxy-6-oxo-7-(phosphooxy)heptanoate <=> 3-Amino-4-hydroxybenzoate. 2-Amino-4,5-dihydroxy-6-oxo-7-(phosphooxy)heptanoate <=> 3-Amino-4-hydroxybenzoate + Orthophosphate + 2 H2O (R10469, EC 4.1.99.20). Catalysed by 3-amino-4-hydroxybenzoic acid synthase: MVE64_03150.
- trans,trans-Farnesyl diphosphate <=> di-trans,poly-cis-Undecaprenyl diphosphate. trans,trans-Farnesyl diphosphate + 8 Isopentenyl diphosphate <=> di-trans,poly-cis-Undecaprenyl diphosphate + 8 Diphosphate (R06447, EC 2.5.1.31). Catalysed by undecaprenyl diphosphate synthase: MVE64_00280, MVE64_23750.
- trans,trans-Farnesyl diphosphate <=> all-trans-Heptaprenyl diphosphate. trans,trans-Farnesyl diphosphate + 4 Isopentenyl diphosphate <=> all-trans-Heptaprenyl diphosphate + 4 Diphosphate (R09247, EC 2.5.1.30). Catalysed by heptaprenyl diphosphate synthase component 1: MVE64_04180; heptaprenyl diphosphate synthase component 2: hepT (MVE64_04170).
- Acyl-carrier protein + Malonyl-CoA <=> Malonyl-[acyl-carrier protein]. Malonyl-CoA + Acyl-carrier protein <=> CoA + Malonyl-[acyl-carrier protein] (R01626, EC 2.3.1.39). Catalysed by [acyl-carrier-protein] S-malonyltransferase: fabD (MVE64_23415).
- Acetyl-CoA <=> Malonyl-CoA. ATP + Acetyl-CoA + HCO3- <=> ADP + Orthophosphate + Malonyl-CoA (R00742, EC 6.4.1.2). Catalysed by acetyl-CoA carboxylase, biotin carboxylase subunit: MVE64_02460, accC (MVE64_04975), accC (MVE64_12270); acetyl-CoA carboxylase carboxyl transferase subunit alpha: accA (MVE64_07025); acetyl-CoA carboxylase carboxyl transferase subunit beta: accD (MVE64_07030); acetyl-CoA carboxylase biotin carboxyl carrier protein: MVE64_02480, accB (MVE64_04980).
- Acetaldehyde <=> Acetate. Acetaldehyde + NAD+ + H2O <=> Acetate + NADH + H+ (R00710, EC 1.2.1.3). Catalysed by aldehyde dehydrogenase (NAD+): MVE64_09395, MVE64_18505, MVE64_19810.
- Acetate <=> Acetyl-CoA. ATP + Acetate + CoA <=> AMP + Diphosphate + Acetyl-CoA (R00235, EC 6.2.1.1). Catalysed by acetyl-CoA synthetase: acsA (MVE64_07250).
- Propanoyl-CoA + Acetyl-CoA <=> 2-Methylacetoacetyl-CoA. Propanoyl-CoA + Acetyl-CoA <=> CoA + 2-Methylacetoacetyl-CoA (R00927, EC 2.3.1.16). Catalysed by acetyl-CoA acyltransferase: MVE64_08965.
- cis-beta-D-Glucosyl-2-hydroxycinnamate <=> cis-2-Hydroxycinnamate. cis-beta-D-Glucosyl-2-hydroxycinnamate + H2O <=> cis-2-Hydroxycinnamate + D-Glucose (R04998, EC 3.2.1.21). Catalysed by beta-glucosidase: MVE64_12320, MVE64_19750.
- Malonyl-CoA <=> Dodecanoyl-[acyl-carrier protein]. Malonyl-CoA + Acetyl-CoA <=> Dodecanoyl-[acyl-carrier protein] (R11671). Catalysed by 3-oxoacyl-[acyl-carrier protein] reductase: fabG (MVE64_02680), MVE64_07095, MVE64_22090, MVE64_22160, fabG (MVE64_23420), MVE64_23935; enoyl-[acyl-carrier protein] reductase I: fabI (MVE64_18220); [acyl-carrier-protein] S-malonyltransferase: fabD.
- Oxaloacetate <=> Phosphoenolpyruvate. ATP + Oxaloacetate <=> ADP + Phosphoenolpyruvate + CO2 (R00341, EC 4.1.1.49). Catalysed by phosphoenolpyruvate carboxykinase (ATP): pckA (MVE64_07635).
- Phosphoenolpyruvate + Glycerone <=> Pyruvate + Glycerone phosphate (R01012, EC 2.7.1.121). Catalysed by phosphoenolpyruvate---glycerone phosphotransferase subunit DhaK: dhaK (MVE64_25505).
- sn-Glycerol 1-phosphate <=> Heptaprenylglyceryl phosphate. sn-Glycerol 1-phosphate + all-trans-Heptaprenyl diphosphate <=> Heptaprenylglyceryl phosphate + Diphosphate (R12699, EC 2.5.1.-). Catalysed by heptaprenylglyceryl phosphate synthase: MVE64_15175.
- Heptaprenylglycerol <=> Diacetylheptaprenylglycerol. Heptaprenylglycerol + 2 Acetyl-CoA <=> Diacetylheptaprenylglycerol + 2 CoA (R12701, EC 2.3.1.-). Catalysed by heptaprenylglycerol acetyltransferase: MVE64_09910.
- Pyruvate <=> Phosphoenolpyruvate. ATP + Pyruvate <=> ADP + Phosphoenolpyruvate (R00200, EC 2.7.1.40). Catalysed by pyruvate kinase: pyk (MVE64_07015).
- Pyruvate <=> Acetyl-CoA. Pyruvate + CoA + NAD+ <=> Acetyl-CoA + CO2 + NADH + H+ (R00209, EC 1.2.1.104). Catalysed by pyruvate dehydrogenase E1 component subunit alpha: pdhA (MVE64_22705); pyruvate dehydrogenase E1 component subunit beta: MVE64_22710; dihydrolipoyl dehydrogenase: lpdA; pyruvate dehydrogenase E2 component (dihydrolipoyllysine-residue acetyltransferase): MVE64_22715.
- Pyruvate <=> Acetyl-CoA. 2 Reduced ferredoxin + Acetyl-CoA + CO2 + 2 H+ <=> 2 Oxidized ferredoxin + Pyruvate + CoA (R01196, EC 1.2.7.11). Catalysed by 2-oxoglutarate/2-oxoacid ferredoxin oxidoreductase subunit alpha: MVE64_23990; 2-oxoglutarate/2-oxoacid ferredoxin oxidoreductase subunit beta: MVE64_23995.
- Sinapyl alcohol <=> Syringyl lignin (R03919, EC 1.11.1.21). Catalysed by catalase-peroxidase: katG (MVE64_15405).
- L-Tyrosine <=> 3-(4-Hydroxyphenyl)pyruvate. L-Tyrosine + 2-Oxoglutarate <=> 3-(4-Hydroxyphenyl)pyruvate + L-Glutamate (R00734, EC 2.6.1.9). Catalysed by histidinol-phosphate aminotransferase: hisC.
- Coniferyl alcohol <=> Guaiacyl lignin (R02596, EC 1.11.1.21). Catalysed by catalase-peroxidase: katG.
- 4-Coumaryl alcohol <=> p-Hydroxyphenyl lignin (R04007, EC 1.11.1.21). Catalysed by catalase-peroxidase: katG.
- Dimethylallyl diphosphate <=> tRNA containing 6-isopentenyladenosine. Dimethylallyl diphosphate + tRNA adenine <=> Diphosphate + tRNA containing 6-isopentenyladenosine (R01122, EC 2.5.1.75). Catalysed by tRNA dimethylallyltransferase: miaA (MVE64_24045).
- Dimethylallyl diphosphate <=> 1-Hydroxy-2-methyl-2-butenyl 4-diphosphate. Dimethylallyl diphosphate + 2 Oxidized ferredoxin + H2O <=> 1-Hydroxy-2-methyl-2-butenyl 4-diphosphate + 2 Reduced ferredoxin + 2 H+ (R08210, EC 1.17.7.4). Catalysed by 4-hydroxy-3-methylbut-2-en-1-yl diphosphate reductase: MVE64_05755.
- Menaquinone <=> Menaquinol. Menaquinone + H+ + NADH <=> Menaquinol + NAD+ (R02964, EC 1.6.5.2). Catalysed by NAD(P)H dehydrogenase (quinone): wrbA (MVE64_03360).
- Phylloquinol <=> Phylloquinone. Phylloquinone + NADH + H+ <=> Phylloquinol + NAD+ (R03816, EC 1.6.5.2). Catalysed by NAD(P)H dehydrogenase (quinone): wrbA.
- L-Valine <=> 3-Methyl-2-oxobutanoic acid. L-Valine + H2O + NAD+ <=> 3-Methyl-2-oxobutanoic acid + Ammonia + NADH + H+ (R01434, EC 1.4.1.9). Catalysed by leucine dehydrogenase: bcd (MVE64_04875).
- L-Isoleucine <=> (S)-3-Methyl-2-oxopentanoic acid. L-Isoleucine + NAD+ + H2O <=> (S)-3-Methyl-2-oxopentanoic acid + Ammonia + NADH + H+ (R02196, EC 1.4.1.9). Catalysed by leucine dehydrogenase: bcd.
- 2-Oxoglutarate <=> Succinyl-CoA. 2 Reduced ferredoxin + Succinyl-CoA + CO2 + 2 H+ <=> 2 Oxidized ferredoxin + 2-Oxoglutarate + CoA (R01197, EC 1.2.7.11, 1.2.7.3). Catalysed by 2-oxoglutarate/2-oxoacid ferredoxin oxidoreductase subunit alpha: MVE64_23990; 2-oxoglutarate/2-oxoacid ferredoxin oxidoreductase subunit beta: MVE64_23995.
- 2-Oxoglutarate <=> Succinyl-CoA. 2-Oxoglutarate + CoA + NAD+ <=> Succinyl-CoA + CO2 + NADH + H+ (R08549, EC 1.2.1.105). Catalysed by 2-oxoglutarate dehydrogenase E1 component: sucA (MVE64_03275); dihydrolipoyl dehydrogenase: lpdA; 2-oxoglutarate dehydrogenase E2 component (dihydrolipoamide succinyltransferase): odhB (MVE64_03270).
- L-Glutamate <=> L-Glutamyl 5-phosphate. ATP + L-Glutamate <=> ADP + L-Glutamyl 5-phosphate (R00239, EC 2.7.2.11). Catalysed by glutamate 5-kinase: proB (MVE64_20570), proB (MVE64_21465).
- L-Glutamate <=> N-Acetyl-L-glutamate. Acetyl-CoA + L-Glutamate <=> CoA + N-Acetyl-L-glutamate (R00259, EC 2.3.1.1). Catalysed by glutamate N-acetyltransferase / amino-acid N-acetyltransferase: argJ (MVE64_17945).
- N-Acetyl-L-glutamate <=> N-Acetyl-L-glutamate 5-phosphate. ATP + N-Acetyl-L-glutamate <=> ADP + N-Acetyl-L-glutamate 5-phosphate (R02649, EC 2.7.2.8). Catalysed by acetylglutamate kinase: argB (MVE64_17950).
- Uroporphyrinogen I <=> Coproporphyrinogen I. Uroporphyrinogen I <=> Coproporphyrinogen I + 4 CO2 (R04972, EC 4.1.1.37). Catalysed by uroporphyrinogen decarboxylase: hemE.
- Coproporphyrinogen III <=> Coproporphyrin III. Coproporphyrinogen III + 3 Oxygen <=> Coproporphyrin III + 3 Hydrogen peroxide (R04178, EC 1.3.3.15). Catalysed by protoporphyrinogen/coproporphyrinogen III oxidase: MVE64_08025.
- Heme <=> Heme O. Heme + H2O + trans,trans-Farnesyl diphosphate <=> Heme O + Diphosphate (R07411, EC 2.5.1.141). Catalysed by heme o synthase: cyoE (MVE64_22860).
- Heme O <=> Heme A. Heme O + H2O + 2 Acceptor <=> Heme A + 2 Reduced acceptor (R07412, EC 1.17.99.9). Catalysed by heme a synthase: MVE64_22855.
- Heme <=> 5-Oxo-delta-bilirubin. Heme + 5 Reduced acceptor + 4 Oxygen <=> 5-Oxo-delta-bilirubin + Fe2+ + Formaldehyde + 5 Acceptor + 4 H2O (R10468, EC 1.14.99.48). Catalysed by heme oxygenase (staphylobilin-producing): MVE64_10330, MVE64_21475.
- 3-Phospho-D-glycerate <=> 3-Phospho-D-glyceroyl phosphate. ATP + 3-Phospho-D-glycerate <=> ADP + 3-Phospho-D-glyceroyl phosphate (R01512, EC 2.7.2.3). Catalysed by phosphoglycerate kinase: MVE64_09785.
- 3-Phospho-D-glycerate <=> 3-Phosphonooxypyruvate. 3-Phospho-D-glycerate + NAD+ <=> 3-Phosphonooxypyruvate + NADH + H+ (R01513, EC 1.1.1.95). Catalysed by D-3-phosphoglycerate dehydrogenase / 2-oxoglutarate reductase: MVE64_02210.
- L-Serine <=> Pyruvate. L-Serine <=> Pyruvate + Ammonia (R00220, EC 4.3.1.17, 4.3.1.19). Catalysed by L-serine dehydratase: sdaAB (MVE64_23390), sdaAA (MVE64_23395); threonine dehydratase: ilvA (MVE64_03575).
- L-Serine <=> O-Phospho-L-serine. O-Phospho-L-serine + H2O <=> L-Serine + Orthophosphate (R00582, EC 3.1.3.3). Catalysed by phosphoserine phosphatase: MVE64_02910.
- L-Cystathionine <=> L-Homocysteine. L-Cystathionine + H2O <=> L-Homocysteine + Ammonia + Pyruvate (R01286, EC 4.4.1.13). Catalysed by cysteine-S-conjugate beta-lyase: metC (MVE64_18360); cysteine-S-conjugate beta-lyase: MVE64_08470.
- L-Homocysteine <=> L-Methionine. 5-Methyltetrahydrofolate + L-Homocysteine <=> Tetrahydrofolate + L-Methionine (R00946, EC 2.1.1.13). Catalysed by methionine synthase / methylenetetrahydrofolate reductase (NADH): MVE64_17865.
- 2-(2'-Methylthio)ethylmalic acid <=> 3-(2'-Methylthio)ethylmalic acid (R08620, EC 4.2.1.170). Catalysed by 3-isopropylmalate/(R)-2-methylmalate dehydratase large subunit: leuC.
- 2-Oxo-5-methylthiopentanoic acid <=> Homomethionine. 2-Oxo-5-methylthiopentanoic acid + L-Amino acid <=> Homomethionine + 2-Oxo acid (R08622, EC 2.6.1.-). Catalysed by branched-chain amino acid aminotransferase: MVE64_02965, ilvE.
- D-Glycerate <=> 2-Phospho-D-glycerate. D-Glycerate + ATP <=> 2-Phospho-D-glycerate + ADP (R08572, EC 2.7.1.165). Catalysed by glycerate 2-kinase: MVE64_21385.
- Ammonia <=> L-Glutamine. L-Glutamine + H2O <=> L-Glutamate + Ammonia (R00256, EC 3.5.1.2). Catalysed by phosphoribosylformylglycinamidine synthase subunit PurQ / glutaminase: purQ (MVE64_15120).
- L-Proline <=> (S)-1-Pyrroline-5-carboxylate. L-Proline + NAD+ <=> (S)-1-Pyrroline-5-carboxylate + NADH + H+ (R01248, EC 1.5.1.2). Catalysed by pyrroline-5-carboxylate reductase: proC (MVE64_03215), proC (MVE64_04675), proC (MVE64_21460).
- L-Proline <=> (S)-1-Pyrroline-5-carboxylate. L-Proline + NADP+ <=> (S)-1-Pyrroline-5-carboxylate + NADPH + H+ (R01251, EC 1.5.1.2). Catalysed by pyrroline-5-carboxylate reductase: proC.
- L-Proline <=> (S)-1-Pyrroline-5-carboxylate. L-Proline + Quinone <=> (S)-1-Pyrroline-5-carboxylate + Hydroquinone (R01253, EC 1.5.5.2). Catalysed by proline dehydrogenase: MVE64_08980, MVE64_20915.
- ATP + Glycerol <=> ADP + sn-Glycerol 3-phosphate (R00847, EC 2.7.1.30). Catalysed by glycerol kinase: glpK (MVE64_14520).
- Links D-Glyceraldehyde and D-Glycerate. D-Glyceraldehyde + NAD+ + H2O <=> D-Glycerate + NADH + H+ (R01752, EC 1.2.1.3). Catalysed by aldehyde dehydrogenase (NAD+): MVE64_09395, MVE64_18505, MVE64_19810.
- Phosphatidate <=> CDP-diacylglycerol. CTP + Phosphatidate <=> Diphosphate + CDP-diacylglycerol (R01799, EC 2.7.7.41). Catalysed by phosphatidate cytidylyltransferase: MVE64_17335, MVE64_23755.
- Phosphatidate <=> 1-Acyl-sn-glycerol 3-phosphate. Phosphatidate + CoA <=> 1-Acyl-sn-glycerol 3-phosphate + Acyl-CoA (R02241, EC 2.3.1.51). Catalysed by 1-acyl-sn-glycerol-3-phosphate acyltransferase: MVE64_00410, MVE64_04255.
- 1,2-Diacyl-sn-glycerol <=> Phosphatidate. ATP + 1,2-Diacyl-sn-glycerol <=> ADP + Phosphatidate (R02240, EC 2.7.1.107). Catalysed by diacylglycerol kinase (ATP): MVE64_15235.
- ADP <=> ATP. ATP + NDP <=> ADP + Nucleoside triphosphate (R00331, EC 2.7.4.6). Catalysed by nucleoside-diphosphate kinase: ndk (MVE64_04165), ndk (MVE64_25135).
- L-Ornithine <=> L-Glutamate 5-semialdehyde. L-Ornithine + 2-Oxoglutarate <=> L-Glutamate 5-semialdehyde + L-Glutamate (R00667, EC 2.6.1.13). Catalysed by ornithine--oxo-acid transaminase: MVE64_21335.
- L-Glutamate 5-semialdehyde <=> L-Glutamyl 5-phosphate. L-Glutamate 5-semialdehyde + Orthophosphate + NADP+ <=> L-Glutamyl 5-phosphate + NADPH + H+ (R03313, EC 1.2.1.41). Catalysed by glutamate-5-semialdehyde dehydrogenase: MVE64_20575.
